One subsystem of ecModel_batch (SysBioChalmers/EnzymeConstrained_humanModels), a genome-scale metabolic model of Homo sapiens: 96 reactions and 10 genes.

- H+ + malonyl-CoA + oleoyl-CoA => pmet_HMR_2305 in the cytosol. (arm), encoded by ELOVL5 or ELOVL1 or ELOVL4 or ELOVL6.
- 0.00010288 prot_Q9NYP7 [extracellular] + pmet_HMR_2305 [cytosol] => 3-oxo-11-cis-eicosenoyl-CoA [cytosol] + CO2 [cytosol] + CoA [cytosol]. (No1), encoded by ELOVL5.
- 3-oxo-11-cis-eicosenoyl-CoA [cytosol] + H+ [cytosol] + NADPH [cytosol] + 4.7893e-05 prot_Q53GQ0 [extracellular] => 3(S)-hydroxy-11-cis-eicosenoyl-CoA [cytosol] + NADP+ [cytosol]. (No1), encoded by HSD17B12.
- 3(S)-hydroxy-11-cis-eicosenoyl-CoA => pmet_HMR_2309 in the cytosol. (arm), encoded by HACD3 or HIGD2A or HACD1 or HACD2.
- pmet_HMR_2309 [cytosol] + 6.6138e-11 prot_Q9P035 [extracellular] => H2O [cytosol] + trans,cis-2,11-eicosadienoyl-CoA [cytosol]. (No1), encoded by HACD3.
- H+ [cytosol] + NADPH [cytosol] + trans,cis-2,11-eicosadienoyl-CoA [cytosol] + 0.0016244 prot_Q9NZ01 [extracellular] => (11Z)-eicosenoyl-CoA [cytosol] + NADP+ [cytosol]. (No1), encoded by TECR.
- (11Z)-eicosenoyl-CoA + H+ + malonyl-CoA => pmet_HMR_2315 in the cytosol. (arm), encoded by ELOVL5 or ELOVL1 or ELOVL4 or ELOVL6.
- 0.00010288 prot_Q9NYP7 [extracellular] + pmet_HMR_2315 [cytosol] => 3-oxo-13cis-docosenoyl-CoA [cytosol] + CO2 [cytosol] + CoA [cytosol]. (No1), encoded by ELOVL5.
- 3-oxo-13cis-docosenoyl-CoA [cytosol] + H+ [cytosol] + NADPH [cytosol] + 4.7893e-05 prot_Q53GQ0 [extracellular] => 3(S)-hydroxy-13-cis-docosenoyl-CoA [cytosol] + NADP+ [cytosol]. (No1), encoded by HSD17B12.
- 3(S)-hydroxy-13-cis-docosenoyl-CoA => pmet_HMR_2319 in the cytosol. (arm), encoded by HACD3 or HIGD2A or HACD1 or HACD2.
- 6.6138e-11 prot_Q9P035 [extracellular] + pmet_HMR_2319 [cytosol] => H2O [cytosol] + trans,cis-2,13-docosadienoyl-CoA [cytosol]. (No1), encoded by HACD3.
- H+ [cytosol] + NADPH [cytosol] + trans,cis-2,13-docosadienoyl-CoA [cytosol] + 0.0016244 prot_Q9NZ01 [extracellular] => (13Z)-docosenoyl-CoA [cytosol] + NADP+ [cytosol]. (No1), encoded by TECR.
- (13Z)-docosenoyl-CoA + H+ + malonyl-CoA => pmet_HMR_2324 in the cytosol. (arm), encoded by ELOVL5 or ELOVL1 or ELOVL4 or ELOVL6.
- 0.00010288 prot_Q9NYP7 [extracellular] + pmet_HMR_2324 [cytosol] => 3-oxo-cis-15-tetracosaenoyl-CoA [cytosol] + CO2 [cytosol] + CoA [cytosol]. (No1), encoded by ELOVL5.
- 3-oxo-cis-15-tetracosaenoyl-CoA [cytosol] + H+ [cytosol] + NADPH [cytosol] + 4.7893e-05 prot_Q53GQ0 [extracellular] => 3(S)-hydroxy-cis-15-tetracosaenoyl-CoA [cytosol] + NADP+ [cytosol]. (No1), encoded by HSD17B12.
- 3(S)-hydroxy-cis-15-tetracosaenoyl-CoA => pmet_HMR_2328 in the cytosol. (arm), encoded by HACD3 or HIGD2A or HACD1 or HACD2.
- 6.6138e-11 prot_Q9P035 [extracellular] + pmet_HMR_2328 [cytosol] => H2O [cytosol] + trans,cis-2,15-tetracosadienoyl-CoA [cytosol]. (No1), encoded by HACD3.
- H+ [cytosol] + NADPH [cytosol] + trans,cis-2,15-tetracosadienoyl-CoA [cytosol] + 0.0016244 prot_Q9NZ01 [extracellular] => (15Z)-tetracosenoyl-CoA [cytosol] + NADP+ [cytosol]. (No1), encoded by TECR.
- (15Z)-tetracosenoyl-CoA + H+ + malonyl-CoA => pmet_HMR_2332 in the cytosol. (arm), encoded by ELOVL5 or ELOVL1 or ELOVL4 or ELOVL6.
- 0.00010288 prot_Q9NYP7 [extracellular] + pmet_HMR_2332 [cytosol] => 3-oxo-hexacosenoyl-CoA [cytosol] + CO2 [cytosol] + CoA [cytosol]. (No1), encoded by ELOVL5.
- 3-oxo-hexacosenoyl-CoA [cytosol] + H+ [cytosol] + NADPH [cytosol] + 4.7893e-05 prot_Q53GQ0 [extracellular] => 3(S)-hydroxy-hexacosenoyl-CoA [cytosol] + NADP+ [cytosol]. (No1), encoded by HSD17B12.
- 3(S)-hydroxy-hexacosenoyl-CoA => pmet_HMR_2336 in the cytosol. (arm), encoded by HACD3 or HIGD2A or HACD1 or HACD2.
- 6.6138e-11 prot_Q9P035 [extracellular] + pmet_HMR_2336 [cytosol] => H2O [cytosol] + trans,cis-2,17-hexacosadienoyl-CoA [cytosol]. (No1), encoded by HACD3.
- H+ [cytosol] + NADPH [cytosol] + trans,cis-2,17-hexacosadienoyl-CoA [cytosol] + 0.0016244 prot_Q9NZ01 [extracellular] => hexacosenoyl-CoA [cytosol] + NADP+ [cytosol]. (No1), encoded by TECR.
- 6.6138e-11 prot_Q9BW72 [extracellular] + pmet_HMR_2336 [cytosol] => H2O [cytosol] + trans,cis-2,17-hexacosadienoyl-CoA [cytosol]. (No2), encoded by HIGD2A.
- 6.6138e-11 prot_B0YJ81 [extracellular] + pmet_HMR_2336 [cytosol] => H2O [cytosol] + trans,cis-2,17-hexacosadienoyl-CoA [cytosol]. (No3), encoded by HACD1.
- 6.6138e-11 prot_Q6Y1H2 [extracellular] + pmet_HMR_2336 [cytosol] => H2O [cytosol] + trans,cis-2,17-hexacosadienoyl-CoA [cytosol]. (No4), encoded by HACD2.
- 0.00010288 prot_Q9BW60 [extracellular] + pmet_HMR_2332 [cytosol] => 3-oxo-hexacosenoyl-CoA [cytosol] + CO2 [cytosol] + CoA [cytosol]. (No2), encoded by ELOVL1.
- 0.00010288 prot_Q9GZR5 [extracellular] + pmet_HMR_2332 [cytosol] => 3-oxo-hexacosenoyl-CoA [cytosol] + CO2 [cytosol] + CoA [cytosol]. (No3), encoded by ELOVL4.
- 0.00010288 prot_Q9H5J4 [extracellular] + pmet_HMR_2332 [cytosol] => 3-oxo-hexacosenoyl-CoA [cytosol] + CO2 [cytosol] + CoA [cytosol]. (No4), encoded by ELOVL6.
- 6.6138e-11 prot_Q9BW72 [extracellular] + pmet_HMR_2328 [cytosol] => H2O [cytosol] + trans,cis-2,15-tetracosadienoyl-CoA [cytosol]. (No2), encoded by HIGD2A.
- 6.6138e-11 prot_B0YJ81 [extracellular] + pmet_HMR_2328 [cytosol] => H2O [cytosol] + trans,cis-2,15-tetracosadienoyl-CoA [cytosol]. (No3), encoded by HACD1.
- 6.6138e-11 prot_Q6Y1H2 [extracellular] + pmet_HMR_2328 [cytosol] => H2O [cytosol] + trans,cis-2,15-tetracosadienoyl-CoA [cytosol]. (No4), encoded by HACD2.
- 0.00010288 prot_Q9BW60 [extracellular] + pmet_HMR_2324 [cytosol] => 3-oxo-cis-15-tetracosaenoyl-CoA [cytosol] + CO2 [cytosol] + CoA [cytosol]. (No2), encoded by ELOVL1.
- 0.00010288 prot_Q9GZR5 [extracellular] + pmet_HMR_2324 [cytosol] => 3-oxo-cis-15-tetracosaenoyl-CoA [cytosol] + CO2 [cytosol] + CoA [cytosol]. (No3), encoded by ELOVL4.
- 0.00010288 prot_Q9H5J4 [extracellular] + pmet_HMR_2324 [cytosol] => 3-oxo-cis-15-tetracosaenoyl-CoA [cytosol] + CO2 [cytosol] + CoA [cytosol]. (No4), encoded by ELOVL6.
- 6.6138e-11 prot_Q9BW72 [extracellular] + pmet_HMR_2319 [cytosol] => H2O [cytosol] + trans,cis-2,13-docosadienoyl-CoA [cytosol]. (No2), encoded by HIGD2A.
- 6.6138e-11 prot_B0YJ81 [extracellular] + pmet_HMR_2319 [cytosol] => H2O [cytosol] + trans,cis-2,13-docosadienoyl-CoA [cytosol]. (No3), encoded by HACD1.
- 6.6138e-11 prot_Q6Y1H2 [extracellular] + pmet_HMR_2319 [cytosol] => H2O [cytosol] + trans,cis-2,13-docosadienoyl-CoA [cytosol]. (No4), encoded by HACD2.
- 0.00010288 prot_Q9BW60 [extracellular] + pmet_HMR_2315 [cytosol] => 3-oxo-13cis-docosenoyl-CoA [cytosol] + CO2 [cytosol] + CoA [cytosol]. (No2), encoded by ELOVL1.
- 0.00010288 prot_Q9GZR5 [extracellular] + pmet_HMR_2315 [cytosol] => 3-oxo-13cis-docosenoyl-CoA [cytosol] + CO2 [cytosol] + CoA [cytosol]. (No3), encoded by ELOVL4.
- 0.00010288 prot_Q9H5J4 [extracellular] + pmet_HMR_2315 [cytosol] => 3-oxo-13cis-docosenoyl-CoA [cytosol] + CO2 [cytosol] + CoA [cytosol]. (No4), encoded by ELOVL6.
- pmet_HMR_2309 [cytosol] + 6.6138e-11 prot_Q9BW72 [extracellular] => H2O [cytosol] + trans,cis-2,11-eicosadienoyl-CoA [cytosol]. (No2), encoded by HIGD2A.
- 6.6138e-11 prot_B0YJ81 [extracellular] + pmet_HMR_2309 [cytosol] => H2O [cytosol] + trans,cis-2,11-eicosadienoyl-CoA [cytosol]. (No3), encoded by HACD1.
- 6.6138e-11 prot_Q6Y1H2 [extracellular] + pmet_HMR_2309 [cytosol] => H2O [cytosol] + trans,cis-2,11-eicosadienoyl-CoA [cytosol]. (No4), encoded by HACD2.
- 0.00010288 prot_Q9BW60 [extracellular] + pmet_HMR_2305 [cytosol] => 3-oxo-11-cis-eicosenoyl-CoA [cytosol] + CO2 [cytosol] + CoA [cytosol]. (No2), encoded by ELOVL1.
- 0.00010288 prot_Q9GZR5 [extracellular] + pmet_HMR_2305 [cytosol] => 3-oxo-11-cis-eicosenoyl-CoA [cytosol] + CO2 [cytosol] + CoA [cytosol]. (No3), encoded by ELOVL4.
- 0.00010288 prot_Q9H5J4 [extracellular] + pmet_HMR_2305 [cytosol] => 3-oxo-11-cis-eicosenoyl-CoA [cytosol] + CO2 [cytosol] + CoA [cytosol]. (No4), encoded by ELOVL6.
- cis-vaccenoyl-CoA + H+ + malonyl-CoA => pmet_HMR_2342 in the cytosol. (arm), encoded by ELOVL5 or ELOVL1 or ELOVL4 or ELOVL6.
- 0.00010288 prot_Q9NYP7 [extracellular] + pmet_HMR_2342 [cytosol] => 3-oxo-13-cis-eicosenoyl-CoA [cytosol] + CO2 [cytosol] + CoA [cytosol]. (No1), encoded by ELOVL5.
- 3-oxo-13-cis-eicosenoyl-CoA [cytosol] + H+ [cytosol] + NADPH [cytosol] + 4.7893e-05 prot_Q53GQ0 [extracellular] => 3(S)-hydroxy-13-cis-eicosenoyl-CoA [cytosol] + NADP+ [cytosol]. (No1), encoded by HSD17B12.
- 3(S)-hydroxy-13-cis-eicosenoyl-CoA => pmet_HMR_2344 in the cytosol. (arm), encoded by HACD3 or HIGD2A or HACD1 or HACD2.
- 6.6138e-11 prot_Q9P035 [extracellular] + pmet_HMR_2344 [cytosol] => H2O [cytosol] + trans,cis-2,13-eicosadienoyl-CoA [cytosol]. (No1), encoded by HACD3.
- H+ [cytosol] + NADPH [cytosol] + trans,cis-2,13-eicosadienoyl-CoA [cytosol] + 0.0016244 prot_Q9NZ01 [extracellular] => (13Z)-eicosenoyl-CoA [cytosol] + NADP+ [cytosol]. (No1), encoded by TECR.
- 6.6138e-11 prot_Q9BW72 [extracellular] + pmet_HMR_2344 [cytosol] => H2O [cytosol] + trans,cis-2,13-eicosadienoyl-CoA [cytosol]. (No2), encoded by HIGD2A.
- 6.6138e-11 prot_B0YJ81 [extracellular] + pmet_HMR_2344 [cytosol] => H2O [cytosol] + trans,cis-2,13-eicosadienoyl-CoA [cytosol]. (No3), encoded by HACD1.
- 6.6138e-11 prot_Q6Y1H2 [extracellular] + pmet_HMR_2344 [cytosol] => H2O [cytosol] + trans,cis-2,13-eicosadienoyl-CoA [cytosol]. (No4), encoded by HACD2.
- 0.00010288 prot_Q9BW60 [extracellular] + pmet_HMR_2342 [cytosol] => 3-oxo-13-cis-eicosenoyl-CoA [cytosol] + CO2 [cytosol] + CoA [cytosol]. (No2), encoded by ELOVL1.
- 0.00010288 prot_Q9GZR5 [extracellular] + pmet_HMR_2342 [cytosol] => 3-oxo-13-cis-eicosenoyl-CoA [cytosol] + CO2 [cytosol] + CoA [cytosol]. (No3), encoded by ELOVL4.
- 0.00010288 prot_Q9H5J4 [extracellular] + pmet_HMR_2342 [cytosol] => 3-oxo-13-cis-eicosenoyl-CoA [cytosol] + CO2 [cytosol] + CoA [cytosol]. (No4), encoded by ELOVL6.
- (7Z)-octadecenoyl-CoA + H+ + malonyl-CoA => pmet_HMR_2347 in the cytosol. (arm), encoded by ELOVL5 or ELOVL1 or ELOVL4 or ELOVL6.
- 0.00010288 prot_Q9NYP7 [extracellular] + pmet_HMR_2347 [cytosol] => 3-oxo-9-cis-eicosenoyl-CoA [cytosol] + CO2 [cytosol] + CoA [cytosol]. (No1), encoded by ELOVL5.
- 3-oxo-9-cis-eicosenoyl-CoA [cytosol] + H+ [cytosol] + NADPH [cytosol] + 4.7893e-05 prot_Q53GQ0 [extracellular] => 3(S)-hydroxy-9-cis-eicosenoyl-CoA [cytosol] + NADP+ [cytosol]. (No1), encoded by HSD17B12.
- 3(S)-hydroxy-9-cis-eicosenoyl-CoA => pmet_HMR_2349 in the cytosol. (arm), encoded by HACD3 or HIGD2A or HACD1 or HACD2.
- 6.6138e-11 prot_Q9P035 [extracellular] + pmet_HMR_2349 [cytosol] => H2O [cytosol] + trans,cis-2,9-eicosadienoyl-CoA [cytosol]. (No1), encoded by HACD3.
- H+ [cytosol] + NADPH [cytosol] + trans,cis-2,9-eicosadienoyl-CoA [cytosol] + 0.0016244 prot_Q9NZ01 [extracellular] => 9-eicosenoyl-CoA [cytosol] + NADP+ [cytosol]. (No1), encoded by TECR.
- 9-eicosenoyl-CoA + H+ + malonyl-CoA => pmet_HMR_2353 in the cytosol. (arm), encoded by ELOVL5 or ELOVL1 or ELOVL4 or ELOVL6.
- 0.00010288 prot_Q9NYP7 [extracellular] + pmet_HMR_2353 [cytosol] => 3-oxo-11cis-docosenoyl-CoA [cytosol] + CO2 [cytosol] + CoA [cytosol]. (No1), encoded by ELOVL5.
- 3-oxo-11cis-docosenoyl-CoA [cytosol] + H+ [cytosol] + NADPH [cytosol] + 4.7893e-05 prot_Q53GQ0 [extracellular] => 3(S)-hydroxy-11-cis-docosenoyl-CoA [cytosol] + NADP+ [cytosol]. (No1), encoded by HSD17B12.
- 3(S)-hydroxy-11-cis-docosenoyl-CoA => pmet_HMR_2355 in the cytosol. (arm), encoded by HACD3 or HIGD2A or HACD1 or HACD2.
- 6.6138e-11 prot_Q9P035 [extracellular] + pmet_HMR_2355 [cytosol] => H2O [cytosol] + trans,cis-2,11-docosadienoyl-CoA [cytosol]. (No1), encoded by HACD3.
- H+ [cytosol] + NADPH [cytosol] + trans,cis-2,11-docosadienoyl-CoA [cytosol] + 0.0016244 prot_Q9NZ01 [extracellular] => (11Z)-docosenoyl-CoA [cytosol] + NADP+ [cytosol]. (No1), encoded by TECR.
- 6.6138e-11 prot_Q9BW72 [extracellular] + pmet_HMR_2355 [cytosol] => H2O [cytosol] + trans,cis-2,11-docosadienoyl-CoA [cytosol]. (No2), encoded by HIGD2A.
- 6.6138e-11 prot_B0YJ81 [extracellular] + pmet_HMR_2355 [cytosol] => H2O [cytosol] + trans,cis-2,11-docosadienoyl-CoA [cytosol]. (No3), encoded by HACD1.
- 6.6138e-11 prot_Q6Y1H2 [extracellular] + pmet_HMR_2355 [cytosol] => H2O [cytosol] + trans,cis-2,11-docosadienoyl-CoA [cytosol]. (No4), encoded by HACD2.
- 0.00010288 prot_Q9BW60 [extracellular] + pmet_HMR_2353 [cytosol] => 3-oxo-11cis-docosenoyl-CoA [cytosol] + CO2 [cytosol] + CoA [cytosol]. (No2), encoded by ELOVL1.
- 0.00010288 prot_Q9GZR5 [extracellular] + pmet_HMR_2353 [cytosol] => 3-oxo-11cis-docosenoyl-CoA [cytosol] + CO2 [cytosol] + CoA [cytosol]. (No3), encoded by ELOVL4.
- 0.00010288 prot_Q9H5J4 [extracellular] + pmet_HMR_2353 [cytosol] => 3-oxo-11cis-docosenoyl-CoA [cytosol] + CO2 [cytosol] + CoA [cytosol]. (No4), encoded by ELOVL6.
- 6.6138e-11 prot_Q9BW72 [extracellular] + pmet_HMR_2349 [cytosol] => H2O [cytosol] + trans,cis-2,9-eicosadienoyl-CoA [cytosol]. (No2), encoded by HIGD2A.
- 6.6138e-11 prot_B0YJ81 [extracellular] + pmet_HMR_2349 [cytosol] => H2O [cytosol] + trans,cis-2,9-eicosadienoyl-CoA [cytosol]. (No3), encoded by HACD1.
- 6.6138e-11 prot_Q6Y1H2 [extracellular] + pmet_HMR_2349 [cytosol] => H2O [cytosol] + trans,cis-2,9-eicosadienoyl-CoA [cytosol]. (No4), encoded by HACD2.
- 0.00010288 prot_Q9BW60 [extracellular] + pmet_HMR_2347 [cytosol] => 3-oxo-9-cis-eicosenoyl-CoA [cytosol] + CO2 [cytosol] + CoA [cytosol]. (No2), encoded by ELOVL1.
- 0.00010288 prot_Q9GZR5 [extracellular] + pmet_HMR_2347 [cytosol] => 3-oxo-9-cis-eicosenoyl-CoA [cytosol] + CO2 [cytosol] + CoA [cytosol]. (No3), encoded by ELOVL4.
- 0.00010288 prot_Q9H5J4 [extracellular] + pmet_HMR_2347 [cytosol] => 3-oxo-9-cis-eicosenoyl-CoA [cytosol] + CO2 [cytosol] + CoA [cytosol]. (No4), encoded by ELOVL6.
- (6Z,9Z)-octadecadienoyl-CoA + H+ + malonyl-CoA => pmet_HMR_2361 in the cytosol. (arm), encoded by ELOVL5 or ELOVL1 or ELOVL4 or ELOVL6.
- 0.00010288 prot_Q9NYP7 [extracellular] + pmet_HMR_2361 [cytosol] => 3-oxo-eicosadienoyl-CoA [cytosol] + CO2 [cytosol] + CoA [cytosol]. (No1), encoded by ELOVL5.
- 3-oxo-eicosadienoyl-CoA [cytosol] + H+ [cytosol] + NADPH [cytosol] + 4.7893e-05 prot_Q53GQ0 [extracellular] => 3(S)-hydroxy-3-oxo-eicosadienoyl-CoA [cytosol] + NADP+ [cytosol]. (No1), encoded by HSD17B12.
- 3(S)-hydroxy-3-oxo-eicosadienoyl-CoA => pmet_HMR_2363 in the cytosol. (arm), encoded by HACD3 or HIGD2A or HACD1 or HACD2.
- 6.6138e-11 prot_Q9P035 [extracellular] + pmet_HMR_2363 [cytosol] => H2O [cytosol] + trans,cis-2,8,11-eicosatrienoyl-CoA [cytosol]. (No1), encoded by HACD3.
- H+ [cytosol] + NADPH [cytosol] + trans,cis-2,8,11-eicosatrienoyl-CoA [cytosol] + 0.0016244 prot_Q9NZ01 [extracellular] => (8Z,11Z)-eicosadienoyl-CoA [cytosol] + NADP+ [cytosol]. (No1), encoded by TECR.
- 6.6138e-11 prot_Q9BW72 [extracellular] + pmet_HMR_2363 [cytosol] => H2O [cytosol] + trans,cis-2,8,11-eicosatrienoyl-CoA [cytosol]. (No2), encoded by HIGD2A.
- 6.6138e-11 prot_B0YJ81 [extracellular] + pmet_HMR_2363 [cytosol] => H2O [cytosol] + trans,cis-2,8,11-eicosatrienoyl-CoA [cytosol]. (No3), encoded by HACD1.
- 6.6138e-11 prot_Q6Y1H2 [extracellular] + pmet_HMR_2363 [cytosol] => H2O [cytosol] + trans,cis-2,8,11-eicosatrienoyl-CoA [cytosol]. (No4), encoded by HACD2.
- 0.00010288 prot_Q9BW60 [extracellular] + pmet_HMR_2361 [cytosol] => 3-oxo-eicosadienoyl-CoA [cytosol] + CO2 [cytosol] + CoA [cytosol]. (No2), encoded by ELOVL1.
- 0.00010288 prot_Q9GZR5 [extracellular] + pmet_HMR_2361 [cytosol] => 3-oxo-eicosadienoyl-CoA [cytosol] + CO2 [cytosol] + CoA [cytosol]. (No3), encoded by ELOVL4.
- 0.00010288 prot_Q9H5J4 [extracellular] + pmet_HMR_2361 [cytosol] => 3-oxo-eicosadienoyl-CoA [cytosol] + CO2 [cytosol] + CoA [cytosol]. (No4), encoded by ELOVL6.

Subsystem: Fatty acid biosynthesis (unsaturated)